Path2Models BMID000000142251: Fatty acid elongation
Organism: Bifidobacterium bifidum BGN4
1 reaction and 6 genes.
The model assigns no subsystems; reactions are grouped by the KEGG pathway of their KEGG reaction, so a group may be only a fragment of its pathway. Arrows are two-way because the pipeline did not curate directions.

reaction | equation | compartment | EC | gene rule | PMID
Palmitoyl-CoA hydrolase | H2O + palmitoyl-CoA <-> H(+) + palmitate + CoA | intracellular | 3.1.2.2, 3.1.2.22 | BBB_1415 or BBB_0280 or BBB_0353 or BBB_0830 or BBB_0999 or BBB_1004 | -